One subsystem of AGORA2 Bacillus cereus HuB5 5, a genome-scale metabolic model of Bacillus cereus HuB5 5, version 2.01: 4 reactions and 1 gene.

- H2O + O2 + Paraxanthine → 1,7-Dimethyluric acid + Hydrogen peroxide in the cytosol. 1,7-dimethylxanthine:oxygen oxidoreductase, encoded by WP_000941742.1.
- 1-Methylxanthine + H2O + O2 → 1-Methyluric acid + Hydrogen peroxide in the cytosol. 1-methylxanthine:oxygen oxidoreductase, encoded by WP_000941742.1.
- 3,7-Dimethylxanthine + H2O + O2 → 3,7-Dimethyluric acid + Hydrogen peroxide in the cytosol. 3,7-dimethylxanthine:oxygen oxidoreductase, encoded by WP_000941742.1.
- 7-Methylxanthine + H2O + O2 → 7-Methyluric acid + Hydrogen peroxide in the cytosol. 7-methylxanthine:oxygen oxidoreductase, encoded by WP_000941742.1.

Subsystem: Caffeine metabolism